KBase model GCF_000218875.1: Purine metabolism
Organism: Zymomonas mobilis subsp. pomaceae ATCC 29192
33 reactions and 28 genes.
The model file names no subsystems; reactions are grouped by the subsystem or pathway that their identifiers have in BiGG, VMH, KEGG or MetaCyc, so a group may be only a fragment of its pathway.

- H2O + Guanosine 3',5'-bis(diphosphate) -> PPi + GDP in the cytosol. guanosine-3',5'-bis(diphosphate) 3'-diphosphohydrolase (EC 3.1.7.2), encoded by ZYMOP_RS05730.
- ATP + AMP + H+ <-> 2 ADP in the cytosol. ATP:AMP phosphotransferase (EC 2.7.4.3), encoded by ZYMOP_RS03495.
- H+ + 5'-Phosphoribosyl-4-carboxy-5-aminoimidazole -> CO2 + AIR in the cytosol. 1-(5-Phospho-D-ribosyl)-5-amino-4-imidazolecarboxylate carboxy-lyase (EC 4.1.1.21), encoded by (ZYMOP_RS08545 and ZYMOP_RS08540) or ZYMOP_RS08540 or ZYMOP_RS08545.
- ATP + 5'-Phosphoribosylformylglycinamidine <-> ADP + Phosphate + H+ + AIR in the cytosol. 2-(Formamido)-N1-(5-phosphoribosyl)acetamidine cyclo-ligase (ADP-forming) (EC 6.3.3.1), encoded by ZYMOP_RS02725.
- GTP + trdrd -> H2O + dGTP + trdox in the cytosol. 2'-Deoxyguanosine 5'-triphosphate:oxydized-thioredoxin 2'-oxidoreductase (EC 1.17.4.2), encoded by ZYMOP_RS01300.
- 5-Hydroxy-2-oxo-4-ureido-2,5-dihydro-1H-imidazole-5-carboxylate -> CO2 + (R)-Allantoin in the cytosol. rxn04457, no gene assigned.
- H2O + L-Glutamine + PRPP -> PPi + L-Glutamate + H+ + 5-Phosphoribosylamine in the cytosol. 5-phosphoribosylamine:diphosphate phospho-alpha-D-ribosyltransferase (glutamate-amidating) (EC 2.4.2.14), encoded by ZYMOP_RS08065.
- ATP + Glycine + 5-Phosphoribosylamine -> ADP + Phosphate + H+ + GAR in the cytosol. 5-Phospho-D-ribosylamine:glycine ligase (ADP-forming) (EC 6.3.4.13), encoded by ZYMOP_RS04560.
- 10-Formyltetrahydrofolate + GAR <-> H+ + Tetrahydrofolate + N-Formyl-GAR in the cytosol. 10-Formyltetrahydrofolate:5'-phosphoribosylglycinamide formyltransferase (EC 2.1.2.2), encoded by ZYMOP_RS02730.
- 10-Formyltetrahydrofolate + AICAR <-> Tetrahydrofolate + FAICAR in the cytosol. 10-Formyltetrahydrofolate:5'-phosphoribosyl-5-amino-4-imidazolecarboxamide formyltransferase (EC 2.1.2.3), encoded by ZYMOP_RS05905.
- H2O + IMP <-> FAICAR in the cytosol. IMP 1,2-hydrolase (decyclizing) (EC 2.1.2.3, 3.5.4.10), encoded by ZYMOP_RS05905.
- H2O + ATP + L-Glutamine + N-Formyl-GAR -> ADP + Phosphate + L-Glutamate + H+ + 5'-Phosphoribosylformylglycinamidine in the cytosol. 5'-Phosphoribosylformylglycinamide:L-glutamine amido-ligase (ADP-forming) (EC 6.3.5.3), encoded by ZYMOP_RS08150 and ZYMOP_RS02280 and ZYMOP_RS08145.
- GTP + L-Aspartate + IMP -> Phosphate + GDP + 2 H+ + Adenylosuccinate in the cytosol. IMP:L-aspartate ligase (GDP-forming) (EC 6.3.4.4), encoded by ZYMOP_RS07420.
- Adenylosuccinate <-> AMP + Fumarate in the cytosol. N6-(1,2-dicarboxyethyl)AMP AMP-lyase (fumarate-forming) (EC 4.3.2.2), encoded by ZYMOP_RS02930.
- SAICAR <-> H+ + Fumarate + AICAR in the cytosol. 1-(5'-Phosphoribosyl)-5-amino-4-(N-succinocarboxamide)-imidazole AMP-lyase (EC 4.3.2.2), encoded by ZYMOP_RS02930.
- ATP + H+ + dGMP <-> ADP + dGDP in the cytosol. ATP:(d)GMP phosphotransferase (EC 2.7.4.12, 2.7.4.8), encoded by ZYMOP_RS03990.
- PRPP + Guanine -> PPi + H+ + GMP in the cytosol. GMP:diphosphate 5-phospho-alpha-D-ribosyltransferase (EC 2.4.2.22, 2.4.2.7, 2.4.2.8), encoded by ZYMOP_RS02960.
- ATP + H+ + GMP <-> ADP + GDP in the cytosol. ATP:GMP phosphotransferase (EC 2.7.4.8), encoded by ZYMOP_RS03990.
- ATP + L-Aspartate + 5'-Phosphoribosyl-4-carboxy-5-aminoimidazole -> ADP + Phosphate + H+ + SAICAR in the cytosol. 1-(5-Phosphoribosyl)-5-amino-4-carboxyimidazole:L-aspartate ligase (ADP-forming) (EC 6.3.2.6), encoded by ZYMOP_RS01190.
- H2O + ADPribose -> AMP + 2 H+ + ribose-5-phosphate in the cytosol. ADPribose ribophosphohydrolase (EC 3.6.1.-, 3.6.1.13, 3.6.1.21), encoded by ZYMOP_RS01235.
- ADP + trdrd -> H2O + dADP + trdox in the cytosol. 2'-Deoxyadenosine 5'-diphosphate:oxidized-thioredoxin 2'-oxidoreductase (EC 1.17.4.1), encoded by ZYMOP_RS03950 or ZYMOP_RS01245.
- ATP + H+ + dAMP <-> ADP + dADP in the cytosol. ATP:dAMP phosphotransferase (EC 2.7.4.11, 2.7.4.3), encoded by ZYMOP_RS03495.
- ATP + Sulfate <-> PPi + APS in the cytosol. ATP:sulfate adenylyltransferase (EC 2.7.7.4), encoded by ZYMOP_RS05590 or ZYMOP_RS05595.
- ATP + APS <-> ADP + 3-phosphoadenylylsulfate + H+ in the cytosol. ATP:adenylylsulfate 3'-phosphotransferase (EC 2.7.1.25), encoded by ZYMOP_RS05600.
- ATP + GTP <-> AMP + 2 H+ + Guanosine 5'-triphosphate,3'-diphosphate in the cytosol. ATP:GTP 3'-diphosphotransferase (EC 2.7.6.5), encoded by ZYMOP_RS05730.
- H2O + NAD + IMP <-> NADH + H+ + XMP in the cytosol. IMP:NAD+ oxidoreductase (EC 1.1.1.205), encoded by ZYMOP_RS00120.
- ATP + NH3 + XMP -> PPi + AMP + 3 H+ + GMP in the cytosol. Xanthosine-5'-phosphate:ammonia ligase (AMP-forming) (EC 6.3.4.1, 6.3.5.2), no gene assigned.
- GDP + trdrd -> H2O + dGDP + trdox in the cytosol. 2'-Deoxyguanosine 5'-diphosphate:oxidized-thioredoxin 2'-oxidoreductase (EC 1.17.4.1), encoded by ZYMOP_RS03950 or ZYMOP_RS01245.
- H2O + H+ + Guanine -> NH3 + XAN in the cytosol. Guanine aminohydrolase (EC 3.5.4.3), encoded by ZYMOP_RS01705.
- PRPP + XAN -> PPi + H+ + XMP in the cytosol. XMP:pyrophosphate phosphoribosyltransferase (EC 2.4.2.22, 2.4.2.8), encoded by ZYMOP_RS02960.
- H2O + H+ + Deoxyadenosine -> NH3 + Deoxyinosine in the cytosol. Deoxyadenosine aminohydrolase (EC 3.5.4.4), encoded by ZYMOP_RS02965 and ZYMOP_RS01565.
- H2O + H+ + Adenosine -> NH3 + Inosine in the cytosol. Adenosine aminohydrolase (EC 3.5.4.4), encoded by ZYMOP_RS02965 and ZYMOP_RS01565.
- ATP + trdrd -> H2O + dATP + trdox in the cytosol. 2'-Deoxyadenosine 5'-triphosphate:oxydized-thioredoxin 2'-oxidoreductase (EC 1.17.4.2), encoded by ZYMOP_RS01300.